One subsystem of RBA model of The Consensus Genome-Scale Metabolic Model of Yeast (SchubertP/DeleteriousGenes), a genome-scale metabolic model of Saccharomyces cerevisiae S288C: 26 reactions and 12 genes.

1. (2R,3S)-3-methylmalate:NAD+ oxidoreductase, EC 1.1.1.-, 1.1.1.85
   NAD + (2R,3S)-3-methylmalate => 2-oxobutanoate + carbon dioxide + NADH  (cytoplasm)

2. isoleucine transaminase, EC 2.6.1.42
   2-oxoglutarate + L-isoleucine + rev efficiency ILETA_enzyme <=> (S)-3-methyl-2-oxopentanoate + L-glutamate + fwd efficiency ILETA_enzyme  (cytoplasm)
   Genes: BAT2 [YJR148W]
   Evidence: PMID 8798704

3. leucine transaminase, EC 2.6.1.42
   2-oxoglutarate + L-leucine + rev efficiency LEUTA_enzyme <=> 4-methyl-2-oxopentanoate + L-glutamate + fwd efficiency LEUTA_enzyme  (cytoplasm)
   Genes: BAT2 [YJR148W]
   Evidence: PMID 9748245

4. valine transaminase, EC 2.6.1.42
   2-oxoglutarate + L-valine + rev efficiency VALTA_enzyme <=> 3-methyl-2-oxobutanoate + L-glutamate + fwd efficiency VALTA_enzyme  (cytoplasm)
   Genes: BAT2 [YJR148W]
   Evidence: PMID 9748245

5. 2-isopropylmalate synthase (iso1), EC 2.3.3.13
   3-methyl-2-oxobutanoate + acetyl-CoA + H2O => 2-isopropylmalate + coenzyme A + H+ + fwd efficiency IPPS_iso1_enzyme  (cytoplasm)
   Genes: LEU4 [YNL104C]
   Evidence: PMID 6090272

6. 2-isopropylmalate hydratase, EC 4.2.1.33
   2-isopropylmaleic acid + H2O + rev efficiency IPPMIb_enzyme <=> 2-isopropylmalate + fwd efficiency IPPMIb_enzyme  (cytoplasm)
   Genes: LEU1 [YGL009C]
   Evidence: PMID 3071717

7. 2-isopropylmalate synthase (iso2), EC 2.3.3.13
   3-methyl-2-oxobutanoate + acetyl-CoA + H2O => 2-isopropylmalate + coenzyme A + H+ + fwd efficiency IPPS_iso2_enzyme  (cytoplasm)
   Genes: LEU9 [YOR108W]
   Evidence: PMID 6090272

8. isoleucine transaminase, EC 2.6.1.42
   2-oxoglutarate [mitochondrion] + L-isoleucine [mitochondrion] + rev efficiency ILETAm_enzyme [cytoplasm] <=> (S)-3-methyl-2-oxopentanoate [mitochondrion] + L-glutamate [mitochondrion] + fwd efficiency ILETAm_enzyme [cytoplasm]
   Genes: BAT1 [YHR208W]
   Evidence: PMID 8798704

9. leucine transaminase, EC 2.6.1.42
   2-oxoglutarate [mitochondrion] + L-leucine [mitochondrion] + rev efficiency LEUTAm_enzyme [cytoplasm] <=> 4-methyl-2-oxopentanoate [mitochondrion] + L-glutamate [mitochondrion] + fwd efficiency LEUTAm_enzyme [cytoplasm]
   Genes: BAT1 [YHR208W]
   Evidence: PMID 8798704

10. valine transaminase, mitochondiral, EC 2.6.1.42
   2-oxoglutarate [mitochondrion] + L-valine [mitochondrion] + rev efficiency VALTAim_enzyme [cytoplasm] <=> 3-methyl-2-oxobutanoate [mitochondrion] + L-glutamate [mitochondrion] + fwd efficiency VALTAim_enzyme [cytoplasm]
   Genes: BAT1 [YHR208W]
   Evidence: PMID 9748245

11. 2-isopropylmalate synthase, EC 2.3.3.13
   3-methyl-2-oxobutanoate [mitochondrion] + acetyl-CoA [mitochondrion] + H2O [mitochondrion] => 2-isopropylmalate [mitochondrion] + coenzyme A [mitochondrion] + H+ [mitochondrion] + fwd efficiency IPPSm_enzyme [cytoplasm]
   Genes: LEU4 [YNL104C]
   Evidence: PMID 6090272

12. 3-isopropylmalate dehydrogenase, EC 1.1.1.85
   (2R,3S)-3-isopropylmalate + NAD => (2S)-2-isopropyl-3-oxosuccinate + H+ + NADH + fwd efficiency IPMD_enzyme  (cytoplasm)
   Genes: LEU2 [YCL018W]
   Evidence: PMID 6297759

13. 2-oxo-4-methyl-3-carboxypentanoate decarboxylation, EC 2.6.1.42
   (2S)-2-isopropyl-3-oxosuccinate + H+ => 4-methyl-2-oxopentanoate + carbon dioxide  (cytoplasm)

14. 3-isopropylmalate dehydratase, EC 4.2.1.33
   (2R,3S)-3-isopropylmalate + rev efficiency IPPMIa_enzyme <=> 2-isopropylmaleic acid + H2O + fwd efficiency IPPMIa_enzyme  (cytoplasm)
   Genes: LEU1 [YGL009C]
   Evidence: PMID 3071717

15. 2-oxo-4-methyl-3-carboxypentanoate decarboxylation, EC 2.6.1.42
   (2S)-2-isopropyl-3-oxosuccinate + H+ => 4-methyl-2-oxopentanoate + carbon dioxide  (mitochondrion)

16. 3-Hydroxy-2-methylpropanoyl-CoA hydrolase, EC 3.1.2.4
   H2O [mitochondrion] + 3-hydroxy-2-methylpropanoyl-CoA [mitochondrion] => coenzyme A [mitochondrion] + H+ [mitochondrion] + 3-hydroxy-2-methylpropanoate [mitochondrion] + fwd efficiency r_4223_enzyme [cytoplasm]
   Genes: EHD3 [YDR036C]

17. (S)-Methylmalonate semialdehyde:NAD+ oxidoreductase, EC 1.2.1.3
   H2O + NAD + (S)-Methylmalonate semialdehyde + rev efficiency r_4298_enzyme <=> 2 H+ + NADH + Methylmalonate + fwd efficiency r_4298_enzyme  (cytoplasm)
   Genes: HFD1 [YMR110C]

18. (S)-3-hydroxyisobutyryl-CoA hydrolase, EC 3.1.2.4
   H2O [mitochondrion] + 3-hydroxyisobutyryl-CoA [mitochondrion] + rev efficiency r_4762_enzyme [cytoplasm] <=> coenzyme A [mitochondrion] + H+ [mitochondrion] + 3-hydroxyisobutyrate [mitochondrion] + fwd efficiency r_4762_enzyme [cytoplasm]
   Genes: EHD3 [YDR036C]

19. 2-aceto-2-hydroxybutanoate synthase (iso1), EC 2.2.1.6
   2-oxobutanoate [mitochondrion] + H+ [mitochondrion] + pyruvate [mitochondrion] => (S)-2-acetyl-2-hydroxybutanoate [mitochondrion] + carbon dioxide [mitochondrion] + fwd efficiency ACHBSm_iso1_enzyme [cytoplasm]
   Genes: ILV6 [YCL009C] and ILV2 [YMR108W]
   Evidence: PMID 8972574

20. ketol-acid reductoisomerase (2-aceto-2-hydroxybutanoate), EC 1.1.1.86
   (S)-2-acetyl-2-hydroxybutanoate [mitochondrion] + H+ [mitochondrion] + NADPH [mitochondrion] => (2R,3R)-2,3-dihydroxy-3-methylpentanoate [mitochondrion] + NADP(+) [mitochondrion] + fwd efficiency KARA2im_enzyme [cytoplasm]
   Genes: ILV5 [YLR355C]
   Evidence: PMID 3027658

21. dihydroxy-acid dehydratase (2,3-dihydroxy-3-methylpentanoate), EC 4.2.1.9
   (2R,3R)-2,3-dihydroxy-3-methylpentanoate [mitochondrion] => (S)-3-methyl-2-oxopentanoate [mitochondrion] + H2O [mitochondrion] + fwd efficiency DHAD2m_enzyme [cytoplasm]
   Genes: ILV3 [YJR016C]
   Evidence: PMID 14576278

22. 2-aceto-2-hydroxybutanoate synthase (iso2), EC 2.2.1.6
   2-oxobutanoate [mitochondrion] + H+ [mitochondrion] + pyruvate [mitochondrion] => (S)-2-acetyl-2-hydroxybutanoate [mitochondrion] + carbon dioxide [mitochondrion] + fwd efficiency ACHBSm_iso2_enzyme [cytoplasm]
   Genes: ILV2 [YMR108W]
   Evidence: PMID 8972574

23. acetolactate synthase (iso1), EC 2.2.1.6
   H+ [mitochondrion] + 2 pyruvate [mitochondrion] => 2-acetyllactic acid [mitochondrion] + carbon dioxide [mitochondrion] + fwd efficiency ACLSm_iso1_enzyme [cytoplasm]
   Genes: ILV6 [YCL009C] and ILV2 [YMR108W]
   Evidence: PMID 8972574

24. acetohydroxy acid isomeroreductase, EC 1.1.1.86
   2-acetyllactic acid [mitochondrion] + H+ [mitochondrion] + NADPH [mitochondrion] => (R)-2,3-dihydroxy-3-methylbutanoate [mitochondrion] + NADP(+) [mitochondrion] + fwd efficiency KARA1im_enzyme [cytoplasm]
   Genes: ILV5 [YLR355C]
   Evidence: PMID 8972574

25. dihydroxy-acid dehydratase (2,3-dihydroxy-3-methylbutanoate), EC 4.2.1.9
   (R)-2,3-dihydroxy-3-methylbutanoate [mitochondrion] => 3-methyl-2-oxobutanoate [mitochondrion] + H2O [mitochondrion] + fwd efficiency DHAD1m_enzyme [cytoplasm]
   Genes: ILV3 [YJR016C]
   Evidence: PMID 14576278

26. acetolactate synthase (iso2), EC 2.2.1.6
   H+ [mitochondrion] + 2 pyruvate [mitochondrion] => 2-acetyllactic acid [mitochondrion] + carbon dioxide [mitochondrion] + fwd efficiency ACLSm_iso2_enzyme [cytoplasm]
   Genes: ILV2 [YMR108W]
   Evidence: PMID 8972574

Genes: ILV3, BAT2, BAT1, LEU2, LEU1, LEU4, ILV5, EHD3, HFD1, ILV6, ILV2, LEU9

Subsystem: Valine, leucine and isoleucine metabolism